Organism: Bos taurus
Category: Metabolic

## Summary
A triglyceride (TG, triacylglycerol, TAG, or triacylglyceride) is an ester derived from glycerol and three fatty acids. Triglycerides are the main constituents of body fat in humans and other animals, as well as vegetable fat. They are also present in the blood to enable the bidirectional transference of adipose fat and blood glucose from the liver, and are a major component of human skin oils (Wikipedia). De novo biosynthesis of triglycerides is also known as the phosphatidic acid pathway, and it is mainly associated with the liver and adipose tissue. All membrane-localized enzymes are coloured dark green in the image. First, dihydroxyacetone phosphate (or glycerone phosphate) from glycolysis is used by the cytosolic enzyme glycerol-3-phosphate dehydrogenase [NAD(+)] to synthesize sn-glycerol 3-phosphate. Second, the mitochondrial outer membrane enzyme glycerol-3-phosphate acyltransferase esterifies an acyl-group to the sn-1 position of sn-glycerol 3-phosphate to form 1-acyl-sn-glycerol 3-phosphate (lysophosphatidic acid or LPA). The next three steps are localized to the endoplasmic reticulum membrane. The enzyme 1-acyl-sn-glycerol-3-phosphate acyltransferase converts LPA into phosphatidic acid (1,2-diacyl-sn-glycerol 3-phosphate) by esterifying an acyl-group to the sn-2 position of the glycerol backbone. Next, magnesium-dependent phosphatidate phosphatase catalyzes the conversion of phosphatidic acid into diacylglycerol. Last, the enzyme diacylglycerol O-acyltransferase synthesizes triacylglycerol from diacylglycerol and a fatty acyl-CoA.

## Steps
1. NADH + Dihydroxyacetone phosphate + Hydrogen Ion => NAD + Glycerol 3-phosphate; enzyme: Glycerol-3-phosphate dehydrogenase [NAD(+)], cytoplasmic (GPD1)
2. Eicosanoyl-CoA + Glycerol 3-phosphate => Coenzyme A + LPA(20:0/0:0); enzyme: Dihydroxyacetone phosphate acyltransferase (GNPAT)
3. Transport: LPA(20:0/0:0) [Mitochondrial Outer Membrane] => LPA(20:0/0:0) [Endoplasmic Reticulum Membrane]
4. LPA(20:0/0:0) + Anteisopentacosanoyl-CoA => Coenzyme A + PA(20:0/a-25:0); enzyme: 1-acyl-sn-glycerol-3-phosphate acyltransferase alpha (AGPAT1)
5. Water + PA(20:0/a-25:0) => DG(20:0/a-25:0/0:0) + Phosphate; enzyme: Lipin 1 (LPIN1)
6. DG(20:0/a-25:0/0:0) + Isohexadecanoyl-CoA => Coenzyme A + TG(20:0/a-25:0/i-16:0); enzyme: Diacylglycerol O-acyltransferase 1 (DGAT1)

## Linked pathways
Glycolysis via Dihydroxyacetone phosphate

## Proteins
Glycerol-3-phosphate dehydrogenase [NAD(+)], cytoplasmic (GPD1, Q5EA88); Dihydroxyacetone phosphate acyltransferase (GNPAT, A4IF87); Lipin 1 (LPIN1, E1BPE8); Diacylglycerol O-acyltransferase 1 (DGAT1, Q8MK44); 1-acyl-sn-glycerol-3-phosphate acyltransferase alpha (AGPAT1, Q95JH2)

## Metabolites
Anteisopentacosanoyl-CoA; Coenzyme A; DG(20:0/a-25:0/0:0); Dihydroxyacetone phosphate; Eicosanoyl-CoA; Glycerol 3-phosphate; Hydrogen Ion; Isohexadecanoyl-CoA; LPA(20:0/0:0); NAD; NADH; PA(20:0/a-25:0); Phosphate; TG(20:0/a-25:0/i-16:0); Water

Pathway: De Novo Triacylglycerol Biosynthesis TG(20:0/a-25:0/i-16:0) (SMP0109350, PW110393)